model_spneumoniaeR6 (BioSystemsUM/biomeneco): Pentose phosphate pathway
Organism: an organism or community that the file does not name
16 reactions and 19 genes.

reaction | equation | compartment | EC | gene rule | PMID
R02749_C3_cytop: 2-Deoxy-D-ribose1-phosphate<=>2-Deoxy-D-ribose5-phosphate | 2-Deoxy-D-ribose 1-phosphate ⇌ 2-Deoxy-D-ribose 5-phosphate | cytoplasmic | 5.4.2.7 | deoB | -
R01066_C3_cytop: 2-Deoxy-D-ribose5-phosphate<=>D-Glyceraldehyde3-phosphate+Acetaldehyde | 2-Deoxy-D-ribose 5-phosphate ⇌ D-Glyceraldehyde 3-phosphate + Acetaldehyde | cytoplasmic | 4.1.2.4 | deoC | -
R01070_C3_cytop: beta-D-Fructose1,6-bisphosphate<=>Glyceronephosphate+D-Glyceraldehyde3-phosphate | beta-D-Fructose 1,6-bisphosphate ⇌ D-Glyceraldehyde 3-phosphate + Glycerone phosphate | cytoplasmic | 4.1.2.13 | fba | -
R01641_C3_cytop: D-Ribose5-phosphate+D-Xylulose5-phosphate<=>Sedoheptulose7-phosphate+D-Glyceraldehyde3-phosphate | D-Xylulose 5-phosphate + D-Ribose 5-phosphate ⇌ D-Glyceraldehyde 3-phosphate + Sedoheptulose 7-phosphate | cytoplasmic | 2.2.1.1 | tktN or tktA or tktC | -
R01830_C3_cytop: beta-D-Fructose6-phosphate+D-Glyceraldehyde3-phosphate<=>D-Erythrose4-phosphate+D-Xylulose5-phosphate | D-Glyceraldehyde 3-phosphate + beta-D-Fructose 6-phosphate ⇌ D-Erythrose 4-phosphate + D-Xylulose 5-phosphate | cytoplasmic | 2.2.1.1 | tktN | -
R01529_C3_cytop: D-Ribulose5-phosphate<=>D-Xylulose5-phosphate | D-Ribulose 5-phosphate ⇌ D-Xylulose 5-phosphate | cytoplasmic | 5.1.3.1 | rpe | -
R01827_C3_cytop: Sedoheptulose7-phosphate+D-Glyceraldehyde3-phosphate<=>D-Erythrose4-phosphate+beta-D-Fructose6-phosphate | D-Glyceraldehyde 3-phosphate + Sedoheptulose 7-phosphate ⇌ D-Erythrose 4-phosphate + beta-D-Fructose 6-phosphate | cytoplasmic | 2.2.1.2 | talC | -
R04779_C3_cytop: ATP+beta-D-Fructose6-phosphate=>ADP+beta-D-Fructose1,6-bisphosphate | beta-D-Fructose 6-phosphate + ATP → ADP + beta-D-Fructose 1,6-bisphosphate | cytoplasmic | 2.7.1.11 | pfkA or fruB or lacC | -
R02740_C3_cytop: alpha-D-Glucose6-phosphate<=>beta-D-Fructose6-phosphate | alpha-D-Glucose 6-phosphate ⇌ beta-D-Fructose 6-phosphate | cytoplasmic | 5.3.1.9 | pgi | -
R02739_C3_cytop: alpha-D-Glucose6-phosphate<=>beta-D-Glucose6-phosphate | alpha-D-Glucose 6-phosphate ⇌ beta-D-Glucose 6-phosphate | cytoplasmic | 5.1.3.15, 5.3.1.9 | pgi | -
R02736_C3_cytop: beta-D-Glucose6-phosphate+NADP+=>D-Glucono-1,5-lactone6-phosphate+NADPH+H+ | NADP+ + beta-D-Glucose 6-phosphate → H+ + D-Glucono-1,5-lactone 6-phosphate + NADPH | cytoplasmic | 1.1.1.49 | zwf | -
R02035_C3_cytop: D-Glucono-1,5-lactone6-phosphate+H2O=>6-Phospho-D-gluconate | H2O + D-Glucono-1,5-lactone 6-phosphate → 6-Phospho-D-gluconate | cytoplasmic | 3.1.1.31 | spr1358 | -
R01528_C3_cytop: 6-Phospho-D-gluconate+NADP+=>D-Ribulose5-phosphate+CO2+NADPH+H+ | NADP+ + 6-Phospho-D-gluconate → D-Ribulose 5-phosphate + H+ + NADPH + CO2 | cytoplasmic | 1.1.1.44 | gnd | -
R01056_C3_cytop: D-Ribulose5-phosphate<=>D-Ribose5-phosphate | D-Ribulose 5-phosphate ⇌ D-Ribose 5-phosphate | cytoplasmic | - | spr0731 | -
R01049_C3_cytop: ATP+D-Ribose5-phosphate=>AMP+5-Phospho-alpha-D-ribose1-diphosphate | ATP + D-Ribose 5-phosphate → 5-Phospho-alpha-D-ribose 1-diphosphate + AMP | cytoplasmic | 2.7.6.1 | prsA or prs | -
R01057_C3_cytop: D-Ribose5-phosphate<=>alpha-D-Ribose1-phosphate | D-Ribose 5-phosphate ⇌ alpha-D-Ribose 1-phosphate | cytoplasmic | 5.4.2.2, 5.4.2.7 | pgm or deoB | -